arsenic detoxification (yeast) in an organism or community that the file does not name
Subsystem of ec042 (PaulineGHG/aucomana), a genome-scale metabolic model of an organism or community that the file does not name. It holds 3 reactions and 3 genes.

reaction | equation | compartment | EC | gene rule | PMID
RXN-982: arsenate reductase | arsenate + glutathione + a glutaredoxin dithiol + 2 H+ -> H2O + arsenous acid + a [glutaredoxin]-glutathione disulfide | cytosol | - | (EC042_3788) or (EC042_2696) or (EC042_3920) | -
RXN-21019 | arsenous acid + 3 glutathione -> arsenic triglutathione + 3 H2O | cytosol | - | - | -
RXN-22315 | arsenous acid <-> arsenite + H+ | cytosol | - | - | -